Pathway: C5-Branched dibasic acid metabolism - Rhodopseudomonas palustris DX-1
KEGG pathway rpx00660
Organism: Rhodopseudomonas palustris DX-1 (Prokaryotes > Bacteria > Alphaproteobacteria > Rhodopseudomonas)
Projected from a reference pathway through KEGG orthologs, so not all of it need apply to this organism.
Only part of this genome's gene assignments is listed here.
Class: Metabolism > Carbohydrate metabolism

[Isoleucine biosynthesis, pyruvate => 2-oxobutanoate (module M00535, partly present)]
Step 1: Pyruvate => (R)-2-Methylmalate. Reaction R07399.
Step 2: (R)-2-Methylmalate <=> 2-Methylmaleate. (R)-2-Methylmalate <=> 2-Methylmaleate + H2O (R03896, EC 4.2.1.35). Catalysed by 3-isopropylmalate/(R)-2-methylmalate dehydratase large subunit: Rpdx1_0395; 3-isopropylmalate/(R)-2-methylmalate dehydratase small subunit: Rpdx1_0400.
Step 3: 2-Methylmaleate <=> D-erythro-3-Methylmalate. 2-Methylmaleate + H2O <=> D-erythro-3-Methylmalate (R03898, EC 4.2.1.35). Catalysed by 3-isopropylmalate/(R)-2-methylmalate dehydratase large subunit: Rpdx1_0395; 3-isopropylmalate/(R)-2-methylmalate dehydratase small subunit: Rpdx1_0400.
Step 4: D-erythro-3-Methylmalate <=> 2-Oxobutanoate. 2-Oxobutanoate + CO2 + NADH + H+ <=> D-erythro-3-Methylmalate + NAD+ (R00994, EC 1.1.1.85). Catalysed by 3-isopropylmalate dehydrogenase: Rpdx1_0409.

[Further reactions]
* Pyruvate => Parapyruvate. Parapyruvate <=> 2 Pyruvate (R00008, EC 4.1.3.17). Catalysed by 4-hydroxy-4-methyl-2-oxoglutarate aldolase: Rpdx1_4873.
* Pyruvate => (S)-2-Acetolactate. (S)-2-Acetolactate + CO2 <=> 2 Pyruvate (R00226, EC 2.2.1.6). Catalysed by acetolactate synthase I/II/III large subunit: Rpdx1_1433, Rpdx1_1581, Rpdx1_2443, Rpdx1_3482, Rpdx1_3508, Rpdx1_3904; acetolactate synthase I/III small subunit: Rpdx1_3481.
* Itaconate <=> Itaconyl-CoA. ATP + Itaconate + CoA <=> ADP + Orthophosphate + Itaconyl-CoA (R02404, EC 6.2.1.5). Catalysed by succinyl-CoA synthetase alpha subunit: Rpdx1_0448; succinyl-CoA synthetase beta subunit: Rpdx1_0447.
* Itaconyl-CoA <=> Itaconate. Succinyl-CoA + Itaconate <=> Succinate + Itaconyl-CoA (R02407, EC 2.8.3.-). Catalysed by itaconate CoA-transferase: Rpdx1_3912.
* (S)-2-Methylmalate <=> (3S)-Citramalyl-CoA. Succinyl-CoA + (S)-2-Methylmalate <=> Succinate + (3S)-Citramalyl-CoA (R03154, EC 2.8.3.22). Catalysed by itaconate CoA-transferase: Rpdx1_3912.
